PWY-7592, PWY-5353 in an organism or community that the file does not name
Subsystem of Generated from BioCyc Pathway/Genome Database (bernardnguyen/RetSynth), a genome-scale metabolic model of an organism or community that the file does not name. It holds 5 reactions and 3 genes.

1. RXN-12777, EC 2.3.1.-
   malonyl-CoA + gamma-linolenoyl-CoA + H+ => 3-oxo-dihomo gamma-linolenoyl-CoA + coenzyme A + CO2  (CCO-CYTOSOL)
   Genes: (G-43777) or (HS00335) or (G-9613)

2. RXN-12968-CPD-14404/NADH/PROTON//CPD-14405/NAD.37., EC 1.1.1.330
   3-oxo-dihomo gamma-linolenoyl-CoA + NADH + H+ => 3R-hydroxy-dihomo gamma-linolenoyl-CoA + NAD+  (CCO-CYTOSOL)

3. RXN-12969, EC 4.2.1.134
   3R-hydroxy-dihomo gamma-linolenoyl-CoA => (2E,8Z,11Z,14Z)-icosatetraenoyl-CoA + H2O  (CCO-CYTOSOL)

4. RXN-12971, EC 1.3.1.93
   (2E,8Z,11Z,14Z)-icosatetraenoyl-CoA + NADH + H+ => dihomo gamma-linolenoyl-CoA + NAD+  (CCO-CYTOSOL)

5. RXN-12968-CPD-14404/NADPH/PROTON//CPD-14405/NADP.39., EC 1.1.1.330
   3-oxo-dihomo gamma-linolenoyl-CoA + NADPH + H+ => 3R-hydroxy-dihomo gamma-linolenoyl-CoA + NADP+  (CCO-CYTOSOL)

Genes: G-43777, HS00335, G-9613